Glycerophospholipid metabolism in Escherichia coli O6:K15:H31 (strain 536 / UPEC)
Subsystem of Path2Models BMID000000141839, a genome-scale metabolic model of Escherichia coli O6:K15:H31 (strain 536 / UPEC). It holds 30 reactions and 48 genes.
The model assigns no subsystems; reactions are grouped by the KEGG pathway of their KEGG reaction, so a group may be only a fragment of its pathway. Arrows are two-way because the pipeline did not curate directions.

1. CDP-diacylglycerol:L-serine 3-phosphatidyltransferase (MNXR58187_i), EC 2.7.8.8
   H(+) + CMP + 3-sn-phosphatidyl-L-serine <=> a CDP-diacylglycerol + L-serine  (intracellular)
   Genes: ECP_2587 or MetaCyc_GIY5_2600_MONOMER

2. CTP:phosphatidate cytidyltransferase (MNXR5890_i), EC 2.7.7.41
   H(+) + diphosphate(3-) + a CDP-diacylglycerol <=> H(+) + a 1,2-diacylglycerol-3-phosphate + CTP(3-)  (intracellular)
   Genes: ECP_0183 or ECP_1414 or MetaCyc_GIY5_181_MONOMER or MetaCyc_GIY5_1423_MONOMER

3. acyl-CoA:1-acyl-sn-glycerol-3-phosphate 2-O-acyltransferase (MNXR7806_i), EC 2.3.1.51
   a 1,2-diacylglycerol-3-phosphate + CoA <=> 1-acyl-sn-glycerol 3-phosphate + acyl-CoA  (intracellular)
   Genes: ECP_3107 or MetaCyc_GIY5_3129_MONOMER

4. acyl-CoA:sn-glycerol-3-phosphate 1-O-acyltransferase (MNXR6027_i), EC 2.3.1.15
   CoA + 1-acyl-sn-glycerol 3-phosphate <=> acyl-CoA + sn-glycerol 3-phosphate(2-)  (intracellular)
   Genes: ECP_1082 or ECP_3149 or MetaCyc_GIY5_1089_MONOMER or MetaCyc_GIY5_3171_MONOMER

5. sn-Glycero-3-phosphoethanolamine glycerophosphohydrolase (MNXR2803_i), EC 3.1.4.2, 3.1.4.46
   H2O + sn-glycero-3-phosphoethanolamine zwitterion <=> H(+) + ethanolamine + sn-glycerol 3-phosphate(2-)  (intracellular)
   Genes: ECP_2281 or ECP_3542

6. ethanolamine ammonia-lyase (acetaldehyde-forming) (MNXR1921_i), EC 4.3.1.7
   NH4(+) + acetaldehyde <=> ethanolamine  (intracellular)
   Genes: ECP_2461 or ECP_2462 or ECP_2463 or MetaCyc_GIY5_2475_MONOMER or MetaCyc_GIY5_2476_MONOMER

7. L-1-phosphatidylethanolamine:L-serine phosphatidyltransferase (MNXR57369_i), EC 2.7.8.29
   ethanolamine + 3-sn-phosphatidyl-L-serine <=> sn-glycero-3-phosphoethanolamine zwitterion + L-serine  (intracellular)
   Genes: ECP_4404

8. Phosphatidylethanolamine 2-acylhydrolase (MNXR56216_i), EC 3.1.1.4
   H2O + sn-glycero-3-phosphoethanolamine zwitterion <=> H(+) + fatty acid anion + 1-acyl-sn-glycero-3-phosphoethanolamine  (intracellular)
   Genes: ECP_4015

9. Phosphatidylcholine 1-acylhydrolase (MNXR56256_i), EC 3.1.1.32
   H(+) + 2-acylglycerophosphocholine + fatty acid anion <=> H(+) + a 1,2-diacyl-sn-glycero-3-phosphocholine + H2O  (intracellular)
   Genes: ECP_4015 or MetaCyc_GIY5_4047_MONOMER

10. Phosphatidylcholine 2-acylhydrolase (MNXR59236_i), EC 3.1.1.4
   H(+) + fatty acid anion + 1-acylglycerophosphocholine <=> H(+) + a 1,2-diacyl-sn-glycero-3-phosphocholine + H2O  (intracellular)
   Genes: ECP_4015

11. Phosphatidylserine 1-acylhydrolase (MNXR59587_i), EC 3.1.1.32
   H2O + 3-sn-phosphatidyl-L-serine <=> 2-acyl-sn-glycero-3-phosphoserine + fatty acid anion  (intracellular)
   Genes: ECP_4015

12. Phosphatidylethanolamine 1-acylhydrolase (MNXR56235_i), EC 3.1.1.32
   H2O + sn-glycero-3-phosphoethanolamine zwitterion <=> H(+) + fatty acid anion + 2-acyl-sn-glycero-3-phosphoethanolamine  (intracellular)
   Genes: ECP_4015 or MetaCyc_GIY5_4047_MONOMER

13. 1-Acyl-sn-glycero-3-phosphoethanolamine aldehydohydrolase (MNXR56242_i), EC 3.1.1.5
   H2O + 1-acyl-sn-glycero-3-phosphoethanolamine <=> H(+) + sn-glycero-3-phosphoethanolamine zwitterion + fatty acid anion  (intracellular)
   Genes: ECP_4019

14. L-2-Lysophosphatidylethanolamine aldehydohydrolase (MNXR5602_i), EC 3.1.1.5
   H2O + 2-acyl-sn-glycero-3-phosphoethanolamine <=> sn-glycero-3-phosphoethanolamine zwitterion + fatty acid anion  (intracellular)
   Genes: ECP_4019

15. R02744 (MNXR56382_i), EC 3.1.1.5
   H2O + 2-acylglycerophosphocholine <=> H(+) + L-alpha-glycerophosphocholine + fatty acid anion  (intracellular)
   Genes: ECP_4019 or MetaCyc_GIY5_561_MONOMER or MetaCyc_GIY5_4051_MONOMER

16. 1-Acyl-sn-glycero-3-phosphocholine acylhydrolase (MNXR54747_i), EC 3.1.1.4, 3.1.1.5
   H2O + 1-acylglycerophosphocholine <=> L-alpha-glycerophosphocholine + fatty acid anion  (intracellular)
   Genes: ECP_4019

17. sn-Glycero-3-phosphocholine glycerophosphohydrolase (MNXR2802_i), EC 3.1.4.2, 3.1.4.46
   H2O + L-alpha-glycerophosphocholine <=> H(+) + sn-glycerol 3-phosphate(2-) + choline  (intracellular)
   Genes: ECP_2281 or ECP_3542

18. sn-Glycerol-3-phosphate:NAD+ 2-oxidoreductase (MNXR2438_i), EC 1.1.1.261, 1.1.1.8, 1.1.1.94
   H(+) + NADH(2-) + glycerone phosphate <=> sn-glycerol 3-phosphate(2-) + NAD(+)  (intracellular)
   Genes: ECP_3709

19. sn-Glycerol-3-phosphate:NADP+ 2-oxidoreductase (MNXR2439_i), EC 1.1.1.261, 1.1.1.94
   H(+) + NADPH + glycerone phosphate <=> NADP(+) + sn-glycerol 3-phosphate(2-)  (intracellular)
   Genes: ECP_3709 or MetaCyc_GIY5_3738_MONOMER

20. sn-Glycerol-3-phosphate:(acceptor) 2-oxidoreductase (MNXR55514_i), EC 1.1.5.3, 1.1.99.5
   H(+) + sn-glycerol 3-phosphate(2-) + FAD <=> H(+) + FADH2 + glycerone phosphate  (intracellular)
   Genes: ECP_2283 or ECP_2284 or ECP_2285 or ECP_3511

21. Phosphatidylglycerophosphate phosphohydrolase (MNXR56093_i), EC 3.1.3.27
   H2O + 3-(3-sn-phosphatidyl)-sn-glycerol 1-phosphate <=> sn-glycerol 3-phosphate(2-) + phosphate  (intracellular)
   Genes: ECP_0477 or ECP_1331 or MetaCyc_GIY5_478_MONOMER or MetaCyc_GIY5_1340_MONOMER

22. CDP-diacylglycerol:sn-glycerol-3-phosphate 3-phosphatidyltransferase (MNXR1099_i), EC 2.7.8.5
   H(+) + CMP + 3-(3-sn-phosphatidyl)-sn-glycerol 1-phosphate <=> a CDP-diacylglycerol + sn-glycerol 3-phosphate(2-)  (intracellular)
   Genes: ECP_1852 or MetaCyc_GIY5_1861_MONOMER

23. CDP-diacylglycerol phosphatidylhydrolase (MNXR6664_i), EC 3.6.1.26
   H2O + a CDP-diacylglycerol <=> 2 H(+) + a 1,2-diacylglycerol-3-phosphate + CMP  (intracellular)
   Genes: ECP_4127 or MetaCyc_GIY5_4162_MONOMER

24. ATP:1,2-diacylglycerol 3-phosphotransferase (MNXR1417_i), EC 2.7.1.107
   H(+) + a 1,2-diacylglycerol-3-phosphate + ADP <=> ATP + 1,2-diacyl-sn-glycerol  (intracellular)
   Genes: ECP_4260 or MetaCyc_GIY5_4301_MONOMER

25. 1,2-diacyl-sn-glycerol 3-phosphate phosphohydrolase (MNXR4097_i), EC 3.1.3.4, 3.1.3.81
   1,2-diacyl-sn-glycerol + phosphate <=> a 1,2-diacylglycerol-3-phosphate + H2O  (intracellular)
   Genes: ECP_4260

26. CTP:1,2-diacyl-sn-glycerol 3-phosphotransferase (MNXR61271_i), EC 2.7.1.174
   H(+) + a 1,2-diacylglycerol-3-phosphate + CDP <=> 1,2-diacyl-sn-glycerol + CTP(3-)  (intracellular)
   Genes: ECP_4260

27. CDP-diacylglycerol:phosphatidylglycerol 3-phosphatidyltransferase (MNXR59314_i), EC 2.7.8.-, 2.7.8.5
   H(+) + CMP + a cardiolipin <=> a CDP-diacylglycerol + sn-glycerol 3-phosphate(2-)  (intracellular)
   Genes: ECP_0803 or ECP_1296 or MetaCyc_GIY5_1305_MONOMER

28. R07390 (MNXR56282_i), EC 2.7.8.-
   alditol + a cardiolipin <=> 2 sn-glycerol 3-phosphate(2-)  (intracellular)
   Genes: ECP_0803 or ECP_1296 or MetaCyc_GIY5_807_MONOMER or MetaCyc_GIY5_1305_MONOMER

29. Phsophatidyl-L-serine carboxy-lyase (MNXR56304_i), EC 4.1.1.65
   H(+) + 3-sn-phosphatidyl-L-serine <=> CO(2) + sn-glycero-3-phosphoethanolamine zwitterion  (intracellular)
   Genes: ECP_4404 or MetaCyc_GIY5_4446_MONOMER

30. 2-Acyl-sn-glycero-3-phosphoethanolamine O-acyltransferase (MNXR59726_i), EC 2.3.1.40
   2-acyl-sn-glycero-3-phosphoethanolamine + acyl-[acyl-carrier protein] <=> sn-glycero-3-phosphoethanolamine zwitterion + holo-[acyl-carrier protein]  (intracellular)
   Genes: ECP_2849 or MetaCyc_GIY5_2870_MONOMER

Genes: ECP_2587, MetaCyc_GIY5_2600_MONOMER, ECP_3107, MetaCyc_GIY5_3129_MONOMER, ECP_1082, ECP_3149, MetaCyc_GIY5_1089_MONOMER, MetaCyc_GIY5_3171_MONOMER, ECP_4260, MetaCyc_GIY5_4301_MONOMER, ECP_4015, MetaCyc_GIY5_4047_MONOMER, ECP_2281, ECP_3542, ECP_3709, MetaCyc_GIY5_3738_MONOMER, ECP_2283, ECP_2284, ECP_2285, ECP_3511, ECP_2461, ECP_2462, ECP_2463, MetaCyc_GIY5_2475_MONOMER, MetaCyc_GIY5_2476_MONOMER, ECP_0477, ECP_1331, MetaCyc_GIY5_478_MONOMER, MetaCyc_GIY5_1340_MONOMER, ECP_4019, ECP_0183, ECP_1414, MetaCyc_GIY5_181_MONOMER, MetaCyc_GIY5_1423_MONOMER, MetaCyc_GIY5_561_MONOMER, MetaCyc_GIY5_4051_MONOMER, ECP_4404, MetaCyc_GIY5_4446_MONOMER, ECP_2849, MetaCyc_GIY5_2870_MONOMER, ECP_4127, MetaCyc_GIY5_4162_MONOMER, ECP_1852, MetaCyc_GIY5_1861_MONOMER, ECP_0803, ECP_1296, MetaCyc_GIY5_1305_MONOMER, MetaCyc_GIY5_807_MONOMER